One subsystem of AGORA2 Streptococcus parasanguinis F0405, a genome-scale metabolic model of Streptococcus parasanguinis F0405, version 2.01: 28 reactions and 42 genes.

reaction | equation | compartment | EC | gene rule | PMID
6-phospho-beta-glucosidase | H2O + Salicin 6-phosphate => 2-(Hydroxymethyl)phenol + D-Glucose 6-phosphate | cytosol | 3.2.1.86 | WP_003004483.1 or WP_003003486.1 or HMPREF9626_RS08700 or HMPREF9626_RS05825 or WP_003005649.1 | -
alpha-D-Glucose 6-phosphate ketol-isomerase | D-Glucose 6-phosphate <=> beta-D-glucose 6-phosphate | cytosol | 5.3.1.9 | WP_003002120.1 or HMPREF9626_RS01810 | -
beta-D-Glucose 6-phosphate ketol-isomerase | beta-D-glucose 6-phosphate <=> D-Fructose 6-phosphate | cytosol | 5.3.1.9 | HMPREF9626_RS01810 or WP_003002120.1 | -
Phosphofructokinase | ATP + D-Fructose 6-phosphate => ADP + D-Fructose 1,6-bisphosphate + H+ | cytosol | 2.7.1.11 | 905067.3.1268_22.peg | -
Fructose-Bisphosphate Aldolase | D-Fructose 1,6-bisphosphate <=> Dihydroxyacetone phosphate + Glyceraldehyde 3-phosphate | cytosol | 4.1.2.13 | 905067.3.1588_5.peg | -
Triose-Phosphate Isomerase | Dihydroxyacetone phosphate <=> Glyceraldehyde 3-phosphate | cytosol | 5.3.1.1 | 905067.3.769_45.peg | -
Glyceraldehyde-3-Phosphate Dehydrogenase | Glyceraldehyde 3-phosphate + NAD+ + phosphate <=> 3-Phospho-D-glyceroyl phosphate + H+ + NADH | cytosol | 1.2.1.12, 1.2.1.59 | 905067.3.1003_11.peg | -
Phosphoglycerate Kinase | 3-Phospho-D-glycerate + ATP <=> 3-Phospho-D-glyceroyl phosphate + ADP | cytosol | 2.7.2.3 | 905067.3.1005_30.peg | -
Glucose-6-Phosphate Isomerase | D-Glucose 6-phosphate <=> D-Fructose 6-phosphate | cytosol | 5.3.1.9 | 905067.3.373_27.peg | -
Phosphoglucomutase | D-Glucose 1-phosphate <=> D-Glucose 6-phosphate | cytosol | 5.4.2.2, 5.4.2.5, 5.4.2.8 | WP_003003002.1 or WP_003001496.1 or HMPREF9626_RS00425 | -
Salicin 6 phosphate glucohydrolase | H2O + Salicin 6-phosphate => 2-(Hydroxymethyl)phenol + beta-D-glucose 6-phosphate | cytosol | 3.2.1.86 | (HMPREF9626_RS08700 or WP_003003486.1 or WP_003004483.1 or WP_003005649.1 or HMPREF9626_RS05825) or (WP_003003486.1 or HMPREF9626_RS08700 or WP_003004483.1 or WP_003005649.1 or HMPREF9626_RS05825) | -
Arbutin 6-phosphate glucohydrolase | Arbutin 6-phosphate + H2O => D-Glucose 6-phosphate + Hydroquinone | cytosol | 3.2.1.86 | WP_003005649.1 or HMPREF9626_RS05825 or WP_003003486.1 or HMPREF9626_RS08700 or WP_003004483.1 | -
Arbutin 6-phosphate glucohydrolase | Arbutin 6-phosphate + H2O => beta-D-glucose 6-phosphate + Hydroquinone | cytosol | 3.2.1.86 | (WP_003004483.1 or WP_003003486.1 or HMPREF9626_RS08700 or HMPREF9626_RS05825 or WP_003005649.1) or (WP_003005649.1 or HMPREF9626_RS05825 or WP_003003486.1 or HMPREF9626_RS08700 or WP_003004483.1) | -
Acetyl Coenzyme A Synthetase | Acetate + ATP + CoA => Acetyl-CoA + AMP + Diphosphate | cytosol | 6.2.1.1 | - | -
pyruvate dehydrogenase (dihydrolipoamide) reversible | S-Acetyldihydrolipoamide + CoA <=> Acetyl-CoA + dihydrolipoamide | cytosol | 2.3.1.12 | HMPREF9626_RS00140 | -
pyruvate dehydrogenase (dihydrolipoamide dehydrogenase) | dihydrolipoamide + NAD+ => H+ + lipoamide + NADH | cytosol | 1.8.1.4 | HMPREF9626_RS00145 or HMPREF9626_RS06220 | -
alcohol dehydrogenase (ethanol) | Ethanol + NAD+ <=> Acetaldehyde + H+ + NADH | cytosol | 1.1.1.1, 1.1.1.71 | (HMPREF9626_RS06440 or HMPREF9626_RS08795 or HMPREF9626_RS02355) or (HMPREF9626_RS06440 or HMPREF9626_RS08795 or HMPREF9626_RS02355) | -
6-phospho-beta-glucosidase | 6-Phospho-beta-D-glucosyl-(1,4)-D-glucose + H2O => D-Glucose 6-phosphate + D-glucose | cytosol | 3.2.1.86 | (WP_003005649.1 or HMPREF9626_RS05825 or WP_003003486.1 or HMPREF9626_RS08700 or WP_003004483.1) or (WP_003005649.1 or HMPREF9626_RS05825 or WP_003003486.1 or HMPREF9626_RS08700 or WP_003004483.1) | -
aldose 1-epimerase (glucose), reversible | beta D-glucose <=> D-glucose | cytosol | 5.1.3.3 | HMPREF9626_RS02395 or WP_004219756.1 | -
Hexokinase (D-Glucose:ATP) | ATP + D-glucose => ADP + D-Glucose 6-phosphate + H+ | cytosol | 2.7.1.1, 2.7.1.2 | HMPREF9626_RS00980 or WP_003001791.1 | -
Enolase | D-Glycerate 2-phosphate <=> H2O + Phosphoenolpyruvate | cytosol | 4.2.1.11 | 905067.3.793_3.peg | -
Pyruvate Kinase | ADP + H+ + Phosphoenolpyruvate => ATP + Pyruvate | cytosol | 2.7.1.40 | 905067.3.1267_36.peg | -
L-Lactate Dehydrogenase | L-lactate + NAD+ <=> H+ + NADH + Pyruvate | cytosol | 1.1.1.27 | (HMPREF9626_RS05330 or WP_003003621.1) or (HMPREF9626_RS05330 or WP_003003621.1) | -
fructose-1-phosphate kinase | ATP + D-Fructose 1-phosphate => ADP + D-Fructose 1,6-bisphosphate + H+ | cytosol | 2.7.1.56 | ((HMPREF9626_RS00930 or WP_003001869.1) and (HMPREF9626_RS04720 or WP_003002749.1)) or (WP_003002856.1 or HMPREF9626_RS04450) | -
glucose-1-phosphate adenylyltransferase | ATP + D-Glucose 1-phosphate + H+ => ADP alpha-D-glucoside(2-) + Diphosphate | cytosol | 2.7.7.27 | HMPREF9626_RS02835 and (HMPREF9626_RS02840 or WP_003002477.1) | -
ATPD-glucose 6-phosphotransferase | ATP + beta D-glucose => ADP + beta-D-glucose 6-phosphate + H+ | cytosol | 2.7.1.1 | HMPREF9626_RS00980 or WP_003001791.1 | -
Phosphofructokinase | ATP + D-Tagatose 6-phosphate => ADP + H+ + D-Tagatose 1,6-biphosphate | cytosol | 2.7.1.11 | ((HMPREF9626_RS04720 or WP_003002749.1) and (HMPREF9626_RS00930 or WP_003001869.1)) or (WP_003003668.1 or HMPREF9626_RS06265) or (WP_003002856.1 or HMPREF9626_RS04450) | -
Phosphoglycerate Mutase | D-Glycerate 2-phosphate <=> 3-Phospho-D-glycerate | cytosol | 5.4.2.1, 5.4.2.11, 5.4.2.12 | 905067.3.667_33.peg | -

Genes: WP_003004483.1, WP_003003486.1, HMPREF9626_RS08700, HMPREF9626_RS05825, WP_003005649.1, HMPREF9626_RS06440, HMPREF9626_RS08795, HMPREF9626_RS02355, 905067.3.793_3.peg, 905067.3.1588_5.peg, HMPREF9626_RS00930, WP_003001869.1, HMPREF9626_RS04720, WP_003002749.1, WP_003002856.1, HMPREF9626_RS04450, WP_003002120.1, HMPREF9626_RS01810, HMPREF9626_RS02395, WP_004219756.1, 905067.3.1003_11.peg, HMPREF9626_RS02835, HMPREF9626_RS02840, WP_003002477.1, HMPREF9626_RS00980, WP_003001791.1, HMPREF9626_RS05330, WP_003003621.1, HMPREF9626_RS00140, HMPREF9626_RS00145, HMPREF9626_RS06220, 905067.3.1268_22.peg, WP_003003668.1, HMPREF9626_RS06265, 905067.3.373_27.peg, 905067.3.1005_30.peg, 905067.3.667_33.peg, WP_003003002.1, WP_003001496.1, HMPREF9626_RS00425, 905067.3.1267_36.peg, 905067.3.769_45.peg

Subsystem: Glycolysis/gluconeogenesis